Transport in Fusicatenibacter saccharivorans (metagenomic species pangenome msp_0154)
Subsystem of Gut microbiome atlas model msp_0154, a genome-scale metabolic model of Fusicatenibacter saccharivorans (metagenomic species pangenome msp_0154). It holds 161 reactions.
The model file names no subsystems; reactions are grouped by the subsystem or pathway that their identifiers have in BiGG, VMH, KEGG or MetaCyc, so a group may be only a fragment of its pathway.

reaction | equation | compartment | EC | gene rule | PMID
t_Cl | Cl- [boundary] ⇌ Cl- [cytosol] | several | - | - | -
t_Sulfate | Sulfate [boundary] ⇌ Sulfate [cytosol] | several | - | - | -
t_Cu2+ | Cu2+ [boundary] ⇌ Cu2+ [cytosol] | several | - | - | -
t_Mg | Mg [boundary] ⇌ Mg [cytosol] | several | - | - | -
t_Ca2+ | Ca2+ [boundary] ⇌ Ca2+ [cytosol] | several | - | - | -
t_NH3 | NH3 [boundary] ⇌ NH3 [cytosol] | several | - | - | -
t_H2O | H2O [boundary] ⇌ H2O [cytosol] | several | - | - | -
t_Biomass | Biomass [boundary] ⇌ Biomass [cytosol] | several | - | - | -
t_Butyrate | Butyrate [boundary] ⇌ Butyrate [cytosol] | several | - | - | -
t_D-Lactate | D-Lactate [boundary] ⇌ D-Lactate [cytosol] | several | - | - | -
t_Ethanol | Ethanol [boundary] ⇌ Ethanol [cytosol] | several | - | - | -
t_Formate | Formate [boundary] ⇌ Formate [cytosol] | several | - | - | -
t_H2 | H2 [boundary] ⇌ H2 [cytosol] | several | - | - | -
t_L-Lactate | L-Lactate [boundary] ⇌ L-Lactate [cytosol] | several | - | - | -
t_Nitrite | Nitrite [boundary] ⇌ Nitrite [cytosol] | several | - | - | -
t_Phosphate | Phosphate [boundary] ⇌ Phosphate [cytosol] | several | - | - | -
t_Propionate | Propionate [boundary] ⇌ Propionate [cytosol] | several | - | - | -
t_O2 | O2 [boundary] ⇌ O2 [cytosol] | several | - | - | -
t_D-Glucose | D-Glucose [boundary] ⇌ D-Glucose [cytosol] | several | - | - | -
t_CO2 | CO2 [boundary] ⇌ CO2 [cytosol] | several | - | - | -
t_Acetate | Acetate [boundary] ⇌ Acetate [cytosol] | several | - | - | -
t_Succinate | Succinate [boundary] ⇌ Succinate [cytosol] | several | - | - | -
t_H2S | H2S [boundary] ⇌ H2S [cytosol] | several | - | - | -
t_Fe2 | Fe2+ [boundary] ⇌ Fe2+ [cytosol] | several | - | - | -
t_fe3 | fe3 [boundary] ⇌ fe3 [cytosol] | several | - | - | -
t_Acetaldehyde | Acetaldehyde [boundary] ⇌ Acetaldehyde [cytosol] | several | - | - | -
t_Adenosine | Adenosine [boundary] ⇌ Adenosine [cytosol] | several | - | - | -
t_Allantoin | Allantoin [boundary] ⇌ Allantoin [cytosol] | several | - | - | -
t_AMP | AMP [boundary] ⇌ AMP [cytosol] | several | - | - | -
t_Amylotriose | Amylotriose [boundary] ⇌ Amylotriose [cytosol] | several | - | - | -
t_BIOT | BIOT [boundary] ⇌ BIOT [cytosol] | several | - | - | -
t_Choline | Choline [boundary] ⇌ Choline [cytosol] | several | - | - | -
t_Cytidine | Cytidine [boundary] ⇌ Cytidine [cytosol] | several | - | - | -
t_Cytosine | Cytosine [boundary] ⇌ Cytosine [cytosol] | several | - | - | -
t_DAlanine | D-Alanine [boundary] ⇌ D-Alanine [cytosol] | several | - | - | -
t_Deoxyadenosine | Deoxyadenosine [boundary] ⇌ Deoxyadenosine [cytosol] | several | - | - | -
t_Deoxycytidine | Deoxycytidine [boundary] ⇌ Deoxycytidine [cytosol] | several | - | - | -
t_Deoxyguanosine | Deoxyguanosine [boundary] ⇌ Deoxyguanosine [cytosol] | several | - | - | -
t_Deoxyinosine | Deoxyinosine [boundary] ⇌ Deoxyinosine [cytosol] | several | - | - | -
t_Deoxyuridine | Deoxyuridine [boundary] ⇌ Deoxyuridine [cytosol] | several | - | - | -
t_DRibose | D-Ribose [boundary] ⇌ D-Ribose [cytosol] | several | - | - | -
t_Glycerol | Glycerol [boundary] ⇌ Glycerol [cytosol] | several | - | - | -
t_GSH | GSH [boundary] ⇌ GSH [cytosol] | several | - | - | -
t_Guanine | Guanine [boundary] ⇌ Guanine [cytosol] | several | - | - | -
t_H2S2O3 | H2S2O3 [boundary] ⇌ H2S2O3 [cytosol] | several | - | - | -
t_Heme | Heme [boundary] ⇌ Heme [cytosol] | several | - | - | -
t_Homocysteine | Homocysteine [boundary] ⇌ Homocysteine [cytosol] | several | - | - | -
t_HYXN | HYXN [boundary] ⇌ HYXN [cytosol] | several | - | - | -
t_Inosine | Inosine [boundary] ⇌ Inosine [cytosol] | several | - | - | -
t_LACT | LACT [boundary] ⇌ LACT [cytosol] | several | - | - | -
t_LAlanine | L-Alanine [boundary] ⇌ L-Alanine [cytosol] | several | - | - | -
t_LArabinose | L-Arabinose [boundary] ⇌ L-Arabinose [cytosol] | several | - | - | -
t_LArginine | L-Arginine [boundary] ⇌ L-Arginine [cytosol] | several | - | - | -
t_LAsparagine | L-Asparagine [boundary] ⇌ L-Asparagine [cytosol] | several | - | - | -
t_LAspartate | L-Aspartate [boundary] ⇌ L-Aspartate [cytosol] | several | - | - | -
t_LCysteine | L-Cysteine [boundary] ⇌ L-Cysteine [cytosol] | several | - | - | -
t_LGlutamate | L-Glutamate [boundary] ⇌ L-Glutamate [cytosol] | several | - | - | -
t_LGlutamine | L-Glutamine [boundary] ⇌ L-Glutamine [cytosol] | several | - | - | -
t_LHistidine | L-Histidine [boundary] ⇌ L-Histidine [cytosol] | several | - | - | -
t_LInositol | L-Inositol [boundary] ⇌ L-Inositol [cytosol] | several | - | - | -
t_LIsoleucine | L-Isoleucine [boundary] ⇌ L-Isoleucine [cytosol] | several | - | - | -
t_LLeucine | L-Leucine [boundary] ⇌ L-Leucine [cytosol] | several | - | - | -
t_LLysine | L-Lysine [boundary] ⇌ L-Lysine [cytosol] | several | - | - | -
t_LMethionine | L-Methionine [boundary] ⇌ L-Methionine [cytosol] | several | - | - | -
t_LPhenylalanine | L-Phenylalanine [boundary] ⇌ L-Phenylalanine [cytosol] | several | - | - | -
t_LThreonine | L-Threonine [boundary] ⇌ L-Threonine [cytosol] | several | - | - | -
t_LTryptophan | L-Tryptophan [boundary] ⇌ L-Tryptophan [cytosol] | several | - | - | -
t_LTyrosine | L-Tyrosine [boundary] ⇌ L-Tyrosine [cytosol] | several | - | - | -
t_LValine | L-Valine [boundary] ⇌ L-Valine [cytosol] | several | - | - | -
t_Maltose | Maltose [boundary] ⇌ Maltose [cytosol] | several | - | - | -
t_Niacin | Niacin [boundary] ⇌ Niacin [cytosol] | several | - | - | -
t_Ornithine | Ornithine [boundary] ⇌ Ornithine [cytosol] | several | - | - | -
t_PPi | PPi [boundary] ⇌ PPi [cytosol] | several | - | - | -
t_Pyridoxol | Pyridoxol [boundary] ⇌ Pyridoxol [cytosol] | several | - | - | -
t_XAN | XAN [boundary] ⇌ XAN [cytosol] | several | - | - | -
t_(R)3Hydroxybutanoate | (R)-3-Hydroxybutanoate [boundary] ⇌ (R)-3-Hydroxybutanoate [cytosol] | several | - | - | -
t_1,3Propanediol | 1,3-Propanediol [boundary] ⇌ 1,3-Propanediol [cytosol] | several | - | - | -
t_5Deoxyadenosine | 5'-Deoxyadenosine [boundary] ⇌ 5'-Deoxyadenosine [cytosol] | several | - | - | -
t_Acetoacetate | Acetoacetate [boundary] ⇌ Acetoacetate [cytosol] | several | - | - | -
t_BET | BET [boundary] ⇌ BET [cytosol] | several | - | - | -
t_Calomide | Calomide [boundary] ⇌ Calomide [cytosol] | several | - | - | -
t_Cbl | Cbl [boundary] ⇌ Cbl [cytosol] | several | - | - | -
t_Citrate | Citrate [boundary] ⇌ Citrate [cytosol] | several | - | - | -
t_CysGly | Cys-Gly [boundary] ⇌ Cys-Gly [cytosol] | several | - | - | -
t_Glycine | Glycine [boundary] ⇌ Glycine [cytosol] | several | - | - | -
t_Glycolaldehyde | Glycolaldehyde [boundary] ⇌ Glycolaldehyde [cytosol] | several | - | - | -
t_LProline | L-Proline [boundary] ⇌ L-Proline [cytosol] | several | - | - | -
t_Maltohexaose | Maltohexaose [boundary] ⇌ Maltohexaose [cytosol] | several | - | - | -
t_Methanol | Methanol [boundary] ⇌ Methanol [cytosol] | several | - | - | -
t_NAcetylDglucosamine | N-Acetyl-D-glucosamine [boundary] ⇌ N-Acetyl-D-glucosamine [cytosol] | several | - | - | -
t_PM | PM [boundary] ⇌ PM [cytosol] | several | - | - | -
t_Putrescine | Putrescine [boundary] ⇌ Putrescine [cytosol] | several | - | - | -
t_Pyridoxal | Pyridoxal [boundary] ⇌ Pyridoxal [cytosol] | several | - | - | -
t_Riboflavin | Riboflavin [boundary] ⇌ Riboflavin [cytosol] | several | - | - | -
t_Sorbitol | Sorbitol [boundary] ⇌ Sorbitol [cytosol] | several | - | - | -
t_Spermidine | Spermidine [boundary] ⇌ Spermidine [cytosol] | several | - | - | -
t_Sucrose | Sucrose [boundary] ⇌ Sucrose [cytosol] | several | - | - | -
t_Taurine | Taurine [boundary] ⇌ Taurine [cytosol] | several | - | - | -
t_Thiamin | Thiamin [boundary] ⇌ Thiamin [cytosol] | several | - | - | -
t_Thymidine | Thymidine [boundary] ⇌ Thymidine [cytosol] | several | - | - | -
t_TRHL | TRHL [boundary] ⇌ TRHL [cytosol] | several | - | - | -
t_Uracil | Uracil [boundary] ⇌ Uracil [cytosol] | several | - | - | -
t_Uridine | Uridine [boundary] ⇌ Uridine [cytosol] | several | - | - | -
t_Mn2+ | Mn2+ [boundary] ⇌ Mn2+ [cytosol] | several | - | - | -
t_Formaldehyde | Formaldehyde [boundary] ⇌ Formaldehyde [cytosol] | several | - | - | -
t_Fumarate | Fumarate [boundary] ⇌ Fumarate [cytosol] | several | - | - | -
t_Oxidized glutathione | Oxidized glutathione [boundary] ⇌ Oxidized glutathione [cytosol] | several | - | - | -
t_Adenine | Adenine [boundary] ⇌ Adenine [cytosol] | several | - | - | -
t_Nicotinamide | Nicotinamide [boundary] ⇌ Nicotinamide [cytosol] | several | - | - | -
t_4-Hydroxybenzoate | 4-Hydroxybenzoate [boundary] ⇌ 4-Hydroxybenzoate [cytosol] | several | - | - | -
t_Co2+ | Co2+ [boundary] ⇌ Co2+ [cytosol] | several | - | - | -
t_D-Glutamate | D-Glutamate [boundary] ⇌ D-Glutamate [cytosol] | several | - | - | -
t_Nitrate | Nitrate [boundary] ⇌ Nitrate [cytosol] | several | - | - | -
t_Chorismate | Chorismate [boundary] ⇌ Chorismate [cytosol] | several | - | - | -
t_Folate | Folate [boundary] ⇌ Folate [cytosol] | several | - | - | -
t_N-Acetyl-D-mannosamine | N-Acetyl-D-mannosamine [boundary] ⇌ N-Acetyl-D-mannosamine [cytosol] | several | - | - | -
t_Siroheme | Siroheme [boundary] ⇌ Siroheme [cytosol] | several | - | - | -
t_Menaquinone 7 | Menaquinone 7 [boundary] ⇌ Menaquinone 7 [cytosol] | several | - | - | -
NADH dehydrogenase (menaquinone-7 & 4 protons) | NADH [cytosol] + 5 H+ [cytosol] + Menaquinone 7 [cytosol] → NAD [cytosol] + mql7 [cytosol] + 4 H+ [extracellularC] | several | 1.6.5.3 | - | -
NADH dehydrogenase (Menaquinone 7 & 2 protons) | NADH [cytosol] + 3 H+ [cytosol] + Menaquinone 7 [cytosol] → NAD [cytosol] + mql7 [cytosol] + 2 H+ [extracellularC] | several | - | - | -
t_2-Demethylmenaquinone 8 | 2-Demethylmenaquinone 8 [boundary] ⇌ 2-Demethylmenaquinone 8 [cytosol] | several | - | - | -
NADH dehydrogenase (demethylmenaquinone-8 & 3 protons) (periplasm) | NADH [cytosol] + 2-Demethylmenaquinone 8 [cytosol] + H+ [extracellularC] → NAD [cytosol] + 2-Demethylmenaquinol 8 [cytosol] | several | 1.6.5.3 | - | -
NADH dehydrogenase (demethylmenaquinone-8 & 2.8 protons) | NADH [cytosol] + 3.8 H+ [cytosol] + 2-Demethylmenaquinone 8 [cytosol] → NAD [cytosol] + 2-Demethylmenaquinol 8 [cytosol] + 2.8 H+ [extracellularC] | several | 1.6.5.3 | - | -
t_Menaquinone 8 | Menaquinone 8 [boundary] ⇌ Menaquinone 8 [cytosol] | several | - | - | -
NADH dehydrogenase (menaquinone-8 & 3 protons) (periplasm) | NADH [cytosol] + 4 H+ [cytosol] + Menaquinone 8 [cytosol] → NAD [cytosol] + Menaquinol 8 [cytosol] + 3 H+ [extracellularC] | several | 1.6.5.3 | - | -
NADH dehydrogenase (menaquinone-8 & 2 protons) | NADH [cytosol] + 3 H+ [cytosol] + Menaquinone 8 [cytosol] → NAD [cytosol] + Menaquinol 8 [cytosol] + 2 H+ [extracellularC] | several | 1.6.5.3 | - | -
t_Ubiquinone-8 | Ubiquinone-8 [boundary] ⇌ Ubiquinone-8 [cytosol] | several | - | - | -
t_2-Oxobutyrate | 2-Oxobutyrate [boundary] ⇌ 2-Oxobutyrate [cytosol] | several | - | - | -
t_3MOP | 3MOP [boundary] ⇌ 3MOP [cytosol] | several | - | - | -
t_Neu5Ac | Neu5Ac [boundary] ⇌ Neu5Ac [cytosol] | several | - | - | -
t_Glycerol-3-phosphate | Glycerol-3-phosphate [boundary] ⇌ Glycerol-3-phosphate [cytosol] | several | - | - | -
t_H+ | H+ [boundary] ⇌ H+ [cytosol] | several | - | - | -
t_indol | indol [boundary] ⇌ indol [cytosol] | several | - | - | -
t_Nicotinamide ribonucleotide | Nicotinamide ribonucleotide [boundary] ⇌ Nicotinamide ribonucleotide [cytosol] | several | - | - | -
t_PAN | PAN [boundary] ⇌ PAN [cytosol] | several | - | - | -
t_Pyridoxal phosphate | Pyridoxal phosphate [boundary] ⇌ Pyridoxal phosphate [cytosol] | several | - | - | -
t_Zn2+ | Zn2+ [boundary] ⇌ Zn2+ [cytosol] | several | - | - | -
t_1,2-Diacyl-sn-glycerol dioctadecanoyl | 1,2-Diacyl-sn-glycerol dioctadecanoyl [boundary] ⇌ 1,2-Diacyl-sn-glycerol dioctadecanoyl [cytosol] | several | - | - | -
t_meso-2,6-Diaminopimelate | meso-2,6-Diaminopimelate [boundary] ⇌ meso-2,6-Diaminopimelate [cytosol] | several | - | - | -
t_L-Serine | L-Serine [boundary] ⇌ L-Serine [cytosol] | several | - | - | -
t_D-Fructose | D-Fructose [boundary] ⇌ D-Fructose [cytosol] | several | - | - | -
t_D-Mannose | D-Mannose [boundary] ⇌ D-Mannose [cytosol] | several | - | - | -
t_beta D-Galactose | beta D-Galactose [boundary] ⇌ beta D-Galactose [cytosol] | several | - | - | -
t_L-Fucose | L-Fucose [boundary] ⇌ L-Fucose [cytosol] | several | - | - | -
t_Arabinan | Arabinan [boundary] ⇌ Arabinan [cytosol] | several | - | - | -
t_Starch | Starch [boundary] ⇌ Starch [cytosol] | several | - | - | -
t_octanoate | octanoate [boundary] ⇌ octanoate [cytosol] | several | - | - | -
t_Melibiose | Melibiose [boundary] ⇌ Melibiose [cytosol] | several | - | - | -
t_Linolenate | Linolenate [boundary] ⇌ Linolenate [cytosol] | several | - | - | -
t_Amylose | Amylose [boundary] ⇌ Amylose [cytosol] | several | - | - | -
t_Linoleate | Linoleate [boundary] ⇌ Linoleate [cytosol] | several | - | - | -
t_Raffinose_Melitose | Melitose [boundary] ⇌ Melitose [cytosol] | several | - | - | -
t_Isovaleric_acid | Isovaleric acid [boundary] ⇌ Isovaleric acid [cytosol] | several | - | - | -
t_H2O2 | H2O2 [boundary] ⇌ H2O2 [cytosol] | several | - | - | -
t_Nitric_oxide | NO [boundary] ⇌ NO [cytosol] | several | - | - | -
NADH dehydrogenase (ubiquinone-8 & 3 protons) (periplasm) | NADH [cytosol] + 4 H+ [cytosol] + Ubiquinone-8 [cytosol] → NAD [cytosol] + Ubiquinol-8 [cytosol] + 3 H+ [extracellularC] | several | 1.6.5.3 | - | -
NADH:ubiquinone oxidoreductase | QH2 [cytosol] → Q [cytosol] + 2 H+ [extracellularC] | several | 1.6.5.3, 1.6.99.3 | - | -
NADH dehydrogenase (ubiquinone-8 & 4 protons) | NADH [cytosol] + 5 H+ [cytosol] + Ubiquinone-8 [cytosol] → NAD [cytosol] + Ubiquinol-8 [cytosol] + 4 H+ [extracellularC] | several | 1.6.5.3 | - | -
NADH dehydrogenase (methylmenaquinone-7 & 4 protons) | NADH [cytosol] + 5 H+ [cytosol] + methylmenaquinone 7 [cytosol] → NAD [cytosol] + methymenaquinol 7 [cytosol] + 4 H+ [extracellularC] | several | 1.6.5.3 | - | -
NADH dehydrogenase (ubiquinone-8 & 3.5 protons) | NADH [cytosol] + 4.5 H+ [cytosol] + Ubiquinone-8 [cytosol] → NAD [cytosol] + Ubiquinol-8 [cytosol] + 3.5 H+ [extracellularC] | several | 1.6.5.3 | - | -
t_Sulfite | Sulfite [boundary] ⇌ Sulfite [cytosol] | several | - | - | -